# Fatty acid metabolism - Haemophilus influenzae R2866 (nontypeable)
KEGG pathway hiz01212
Organism: Haemophilus influenzae R2866 (nontypeable) (Prokaryotes > Bacteria > other Gammaproteobacteria > Haemophilus)
The steps and any description are KEGG's general ones. This genome's genes are matched to them by orthology.
Class: Pathway map

Fatty acid biosynthesis, elongation (module M00083, complete in this genome):
Step 1: Acetyl-[acyl-carrier protein] + Malonyl-[acyl-carrier protein] => Acetoacetyl-[acp]. Acetyl-[acyl-carrier protein] + Malonyl-[acyl-carrier protein] <=> Acetoacetyl-[acp] + CO2 + Acyl-carrier protein (R04355, EC 2.3.1.41). Catalysed by 3-oxoacyl-[acyl-carrier-protein] synthase I: fabB (R2866_1068).
Step 2: Acetoacetyl-[acp] => (3R)-3-Hydroxybutanoyl-[acyl-carrier protein]. (3R)-3-Hydroxybutanoyl-[acyl-carrier protein] + NADP+ <=> Acetoacetyl-[acp] + NADPH + H+ (R04533, EC 1.1.1.100). Catalysed by 3-oxoacyl-[acyl-carrier protein] reductase: fabG (R2866_0432).
Step 3: (3R)-3-Hydroxybutanoyl-[acyl-carrier protein] => But-2-enoyl-[acyl-carrier protein]. (3R)-3-Hydroxybutanoyl-[acyl-carrier protein] <=> But-2-enoyl-[acyl-carrier protein] + H2O (R04428, EC 4.2.1.59). Catalysed by 3-hydroxyacyl-[acyl-carrier protein] dehydratase / trans-2-decenoyl-[acyl-carrier protein] isomerase: fabA (R2866_0916); 3-hydroxyacyl-[acyl-carrier-protein] dehydratase: fabZ (R2866_1339).
Step 4: But-2-enoyl-[acyl-carrier protein] => Butyryl-[acp]. Butyryl-[acp] + NAD+ <=> But-2-enoyl-[acyl-carrier protein] + NADH + H+ (R04429, EC 1.3.1.9). Catalysed by enoyl-[acyl-carrier protein] reductase I: fabI (R2866_0723). Alternatively: Butyryl-[acp] + NADP+ <=> But-2-enoyl-[acyl-carrier protein] + NADPH + H+ (R04430, EC 1.3.1.10). Catalysed by enoyl-[acyl-carrier protein] reductase I: fabI.
Step 5: Butyryl-[acp] + Malonyl-[acyl-carrier protein] => 3-Oxohexanoyl-[acp]. Butyryl-[acp] + Malonyl-[acyl-carrier protein] <=> 3-Oxohexanoyl-[acp] + CO2 + Acyl-carrier protein (R04952, EC 2.3.1.41). Catalysed by 3-oxoacyl-[acyl-carrier-protein] synthase I: fabB.
Step 6: 3-Oxohexanoyl-[acp] => (3R)-3-Hydroxyhexanoyl-[acyl-carrier protein]. (3R)-3-Hydroxyhexanoyl-[acyl-carrier protein] + NADP+ <=> 3-Oxohexanoyl-[acp] + NADPH + H+ (R04953, EC 1.1.1.100). Catalysed by 3-oxoacyl-[acyl-carrier protein] reductase: fabG.
Step 7: (3R)-3-Hydroxyhexanoyl-[acyl-carrier protein] => trans-Hex-2-enoyl-[acp]. (3R)-3-Hydroxyhexanoyl-[acyl-carrier protein] <=> trans-Hex-2-enoyl-[acp] + H2O (R04954, EC 4.2.1.59). Catalysed by 3-hydroxyacyl-[acyl-carrier protein] dehydratase / trans-2-decenoyl-[acyl-carrier protein] isomerase: fabA; 3-hydroxyacyl-[acyl-carrier-protein] dehydratase: fabZ.
Step 8: trans-Hex-2-enoyl-[acp] => Hexanoyl-[acp]. Hexanoyl-[acp] + NAD+ <=> trans-Hex-2-enoyl-[acp] + NADH + H+ (R04955, EC 1.3.1.9). Catalysed by enoyl-[acyl-carrier protein] reductase I: fabI. Alternatively: Hexanoyl-[acp] + NADP+ <=> trans-Hex-2-enoyl-[acp] + NADPH + H+ (R04956, EC 1.3.1.10). Catalysed by enoyl-[acyl-carrier protein] reductase I: fabI.
Step 9: Hexanoyl-[acp] + Malonyl-[acyl-carrier protein] => 3-Oxooctanoyl-[acp]. Hexanoyl-[acp] + Malonyl-[acyl-carrier protein] <=> 3-Oxooctanoyl-[acp] + CO2 + Acyl-carrier protein (R04957, EC 2.3.1.41). Catalysed by 3-oxoacyl-[acyl-carrier-protein] synthase I: fabB.
Step 10: 3-Oxooctanoyl-[acp] => (3R)-3-Hydroxyoctanoyl-[acyl-carrier protein]. (3R)-3-Hydroxyoctanoyl-[acyl-carrier protein] + NADP+ <=> 3-Oxooctanoyl-[acp] + NADPH + H+ (R04536, EC 1.1.1.100). Catalysed by 3-oxoacyl-[acyl-carrier protein] reductase: fabG.
Step 11: (3R)-3-Hydroxyoctanoyl-[acyl-carrier protein] => trans-Oct-2-enoyl-[acp]. (3R)-3-Hydroxyoctanoyl-[acyl-carrier protein] <=> trans-Oct-2-enoyl-[acp] + H2O (R04537, EC 4.2.1.59). Catalysed by 3-hydroxyacyl-[acyl-carrier protein] dehydratase / trans-2-decenoyl-[acyl-carrier protein] isomerase: fabA; 3-hydroxyacyl-[acyl-carrier-protein] dehydratase: fabZ.
Step 12: trans-Oct-2-enoyl-[acp] => Octanoyl-[acp]. Octanoyl-[acp] + NAD+ <=> trans-Oct-2-enoyl-[acp] + NADH + H+ (R04958, EC 1.3.1.9). Catalysed by enoyl-[acyl-carrier protein] reductase I: fabI. Alternatively: Octanoyl-[acp] + NADP+ <=> trans-Oct-2-enoyl-[acp] + NADPH + H+ (R04959, EC 1.3.1.10). Catalysed by enoyl-[acyl-carrier protein] reductase I: fabI.
Step 13: Octanoyl-[acp] + Malonyl-[acyl-carrier protein] => 3-Oxodecanoyl-[acp]. Octanoyl-[acp] + Malonyl-[acyl-carrier protein] <=> 3-Oxodecanoyl-[acp] + CO2 + Acyl-carrier protein (R04960, EC 2.3.1.41). Catalysed by 3-oxoacyl-[acyl-carrier-protein] synthase I: fabB.
Step 14: 3-Oxodecanoyl-[acp] => (3R)-3-Hydroxydecanoyl-[acyl-carrier protein]. (3R)-3-Hydroxydecanoyl-[acyl-carrier protein] + NADP+ <=> 3-Oxodecanoyl-[acp] + NADPH (R04534, EC 1.1.1.100). Catalysed by 3-oxoacyl-[acyl-carrier protein] reductase: fabG.
Step 15: (3R)-3-Hydroxydecanoyl-[acyl-carrier protein] => trans-Dec-2-enoyl-[acp]. (3R)-3-Hydroxydecanoyl-[acyl-carrier protein] <=> trans-Dec-2-enoyl-[acp] + H2O (R04535, EC 4.2.1.59). Catalysed by 3-hydroxyacyl-[acyl-carrier protein] dehydratase / trans-2-decenoyl-[acyl-carrier protein] isomerase: fabA; 3-hydroxyacyl-[acyl-carrier-protein] dehydratase: fabZ.
Step 16: trans-Dec-2-enoyl-[acp] => Decanoyl-[acp]. Decanoyl-[acp] + NAD+ <=> trans-Dec-2-enoyl-[acp] + NADH + H+ (R04961, EC 1.3.1.9). Catalysed by enoyl-[acyl-carrier protein] reductase I: fabI. Alternatively: Decanoyl-[acp] + NADP+ <=> trans-Dec-2-enoyl-[acp] + NADPH + H+ (R04962, EC 1.3.1.10). Catalysed by enoyl-[acyl-carrier protein] reductase I: fabI.
Step 17: Decanoyl-[acp] + Malonyl-[acyl-carrier protein] => 3-Oxododecanoyl-[acp]. Decanoyl-[acp] + Malonyl-[acyl-carrier protein] <=> 3-Oxododecanoyl-[acp] + CO2 + Acyl-carrier protein (R04963, EC 2.3.1.41). Catalysed by 3-oxoacyl-[acyl-carrier-protein] synthase I: fabB.
Step 18: 3-Oxododecanoyl-[acp] => (3R)-3-Hydroxydodecanoyl-[acyl-carrier protein]. (3R)-3-Hydroxydodecanoyl-[acyl-carrier protein] + NADP+ <=> 3-Oxododecanoyl-[acp] + NADPH + H+ (R04964, EC 1.1.1.100). Catalysed by 3-oxoacyl-[acyl-carrier protein] reductase: fabG.
Step 19: (3R)-3-Hydroxydodecanoyl-[acyl-carrier protein] => trans-Dodec-2-enoyl-[acp]. (3R)-3-Hydroxydodecanoyl-[acyl-carrier protein] <=> trans-Dodec-2-enoyl-[acp] + H2O (R04965, EC 4.2.1.59). Catalysed by 3-hydroxyacyl-[acyl-carrier protein] dehydratase / trans-2-decenoyl-[acyl-carrier protein] isomerase: fabA; 3-hydroxyacyl-[acyl-carrier-protein] dehydratase: fabZ.
Step 20: trans-Dodec-2-enoyl-[acp] => Dodecanoyl-[acyl-carrier protein]. Dodecanoyl-[acyl-carrier protein] + NAD+ <=> trans-Dodec-2-enoyl-[acp] + NADH + H+ (R04724, EC 1.3.1.9). Catalysed by enoyl-[acyl-carrier protein] reductase I: fabI. Alternatively: Dodecanoyl-[acyl-carrier protein] + NADP+ <=> trans-Dodec-2-enoyl-[acp] + NADPH + H+ (R04725, EC 1.3.1.10). Catalysed by enoyl-[acyl-carrier protein] reductase I: fabI.
Step 21: Dodecanoyl-[acyl-carrier protein] + Malonyl-[acyl-carrier protein] => 3-Oxotetradecanoyl-[acp]. Dodecanoyl-[acyl-carrier protein] + Malonyl-[acyl-carrier protein] <=> 3-Oxotetradecanoyl-[acp] + CO2 + Acyl-carrier protein (R04726, EC 2.3.1.41). Catalysed by 3-oxoacyl-[acyl-carrier-protein] synthase I: fabB.
Step 22: 3-Oxotetradecanoyl-[acp] => (3R)-3-Hydroxytetradecanoyl-[acyl-carrier protein]. (3R)-3-Hydroxytetradecanoyl-[acyl-carrier protein] + NADP+ <=> 3-Oxotetradecanoyl-[acp] + NADPH + H+ (R04566, EC 1.1.1.100). Catalysed by 3-oxoacyl-[acyl-carrier protein] reductase: fabG.
Step 23: (3R)-3-Hydroxytetradecanoyl-[acyl-carrier protein] => trans-Tetradec-2-enoyl-[acp]. (3R)-3-Hydroxytetradecanoyl-[acyl-carrier protein] <=> trans-Tetradec-2-enoyl-[acp] + H2O (R04568, EC 4.2.1.59). Catalysed by 3-hydroxyacyl-[acyl-carrier protein] dehydratase / trans-2-decenoyl-[acyl-carrier protein] isomerase: fabA; 3-hydroxyacyl-[acyl-carrier-protein] dehydratase: fabZ.
Step 24: trans-Tetradec-2-enoyl-[acp] => Tetradecanoyl-[acp]. Tetradecanoyl-[acp] + NAD+ <=> trans-Tetradec-2-enoyl-[acp] + NADH + H+ (R04966, EC 1.3.1.9). Catalysed by enoyl-[acyl-carrier protein] reductase I: fabI. Alternatively: Tetradecanoyl-[acp] + NADP+ <=> trans-Tetradec-2-enoyl-[acp] + NADPH + H+ (R04967, EC 1.3.1.10). Catalysed by enoyl-[acyl-carrier protein] reductase I: fabI.
Step 25: Tetradecanoyl-[acp] + Malonyl-[acyl-carrier protein] => 3-Oxohexadecanoyl-[acp]. Tetradecanoyl-[acp] + Malonyl-[acyl-carrier protein] <=> 3-Oxohexadecanoyl-[acp] + CO2 + Acyl-carrier protein (R04968, EC 2.3.1.41). Catalysed by 3-oxoacyl-[acyl-carrier-protein] synthase I: fabB.
Step 26: 3-Oxohexadecanoyl-[acp] => (3R)-3-Hydroxypalmitoyl-[acyl-carrier protein]. (3R)-3-Hydroxypalmitoyl-[acyl-carrier protein] + NADP+ <=> 3-Oxohexadecanoyl-[acp] + NADPH + H+ (R04543, EC 1.1.1.100). Catalysed by 3-oxoacyl-[acyl-carrier protein] reductase: fabG.
Step 27: (3R)-3-Hydroxypalmitoyl-[acyl-carrier protein] => trans-Hexadec-2-enoyl-[acp]. (3R)-3-Hydroxypalmitoyl-[acyl-carrier protein] <=> trans-Hexadec-2-enoyl-[acp] + H2O (R04544, EC 4.2.1.59). Catalysed by 3-hydroxyacyl-[acyl-carrier protein] dehydratase / trans-2-decenoyl-[acyl-carrier protein] isomerase: fabA; 3-hydroxyacyl-[acyl-carrier-protein] dehydratase: fabZ.
Step 28: trans-Hexadec-2-enoyl-[acp] => Hexadecanoyl-[acp]. Hexadecanoyl-[acp] + NAD+ <=> trans-Hexadec-2-enoyl-[acp] + NADH + H+ (R04969, EC 1.3.1.9). Catalysed by enoyl-[acyl-carrier protein] reductase I: fabI. Alternatively: Hexadecanoyl-[acp] + NADP+ <=> trans-Hexadec-2-enoyl-[acp] + NADPH + H+ (R04970, EC 1.3.1.10). Catalysed by enoyl-[acyl-carrier protein] reductase I: fabI.

Fatty acid biosynthesis, initiation (module M00082, complete in this genome):
Step 1: Acetyl-CoA => Malonyl-CoA. ATP + Acetyl-CoA + HCO3- <=> ADP + Orthophosphate + Malonyl-CoA (R00742, EC 6.4.1.2). Catalysed by acetyl-CoA carboxylase, biotin carboxylase subunit: accC (R2866_1410); acetyl-CoA carboxylase carboxyl transferase subunit alpha: accA (R2866_0167); acetyl-CoA carboxylase carboxyl transferase subunit beta: accD (R2866_0847); acetyl-CoA carboxylase biotin carboxyl carrier protein: accB (R2866_1411).
Step 2: Malonyl-CoA => Malonyl-[acyl-carrier protein]. Malonyl-CoA + Acyl-carrier protein <=> CoA + Malonyl-[acyl-carrier protein] (R01626, EC 2.3.1.39). Catalysed by [acyl-carrier-protein] S-malonyltransferase: fabD (R2866_0431).
Step 3: From the substrate of step 1: Acetyl-CoA => Acetyl-[acyl-carrier protein]. Reaction R01624. No gene is listed for this step.
Step 4: Acetyl-[acyl-carrier protein] + Malonyl-[acyl-carrier protein] => Acetoacetyl-[acp]. Reaction R04355 (fabB), as in step 1 of module M00083.
Alternative to steps 3-4: Acetyl-CoA + Malonyl-[acyl-carrier protein] => Acetoacetyl-[acp]. Acetyl-CoA + Malonyl-[acyl-carrier protein] <=> Acetoacetyl-[acp] + CoA + CO2 (R10707, EC 2.3.1.180). Catalysed by 3-oxoacyl-[acyl-carrier-protein] synthase III: fabH (R2866_0430).

Further reactions:
3-Oxohexanoyl-CoA <=> Butanoyl-CoA + Acetyl-CoA. Acetyl-CoA + Butanoyl-CoA <=> CoA + 3-Oxohexanoyl-CoA (R01177, EC 2.3.1.9). Catalysed by acetyl-CoA C-acetyltransferase: atoB (R2866_1623).
Acetoacetyl-CoA <=> Acetyl-CoA. 2 Acetyl-CoA <=> CoA + Acetoacetyl-CoA (R00238, EC 2.3.1.9). Catalysed by acetyl-CoA C-acetyltransferase: atoB.
Hexadecanoic acid => Palmitoyl-CoA. ATP + Hexadecanoic acid + CoA <=> AMP + Palmitoyl-CoA + Diphosphate (R01280, EC 6.2.1.3). Catalysed by long-chain-fatty-acid---CoA ligase: fadD (R2866_0183), R2866_0703.
Hexadecanoyl-[acp] => 3-Oxostearoyl-[acp]. Hexadecanoyl-[acp] + Malonyl-[acyl-carrier protein] <=> 3-Oxostearoyl-[acp] + Acyl-carrier protein + CO2 (R07762, EC 2.3.1.41). Catalysed by 3-oxoacyl-[acyl-carrier-protein] synthase I: fabB.
3-Oxostearoyl-[acp] => (3R)-3-Hydroxyoctadecanoyl-[acyl-carrier protein]. 3-Oxostearoyl-[acp] + NADPH + H+ <=> (3R)-3-Hydroxyoctadecanoyl-[acyl-carrier protein] + NADP+ (R07763, EC 1.1.1.100). Catalysed by 3-oxoacyl-[acyl-carrier protein] reductase: fabG.
(3R)-3-Hydroxyoctadecanoyl-[acyl-carrier protein] => (2E)-Octadecenoyl-[acp]. (3R)-3-Hydroxyoctadecanoyl-[acyl-carrier protein] <=> (2E)-Octadecenoyl-[acp] + H2O (R07764, EC 2.3.1.-, 4.2.1.-). Catalysed by 3-hydroxyacyl-[acyl-carrier-protein] dehydratase: fabZ.
(2E)-Octadecenoyl-[acp] => Octadecanoyl-[acyl-carrier protein]. (2E)-Octadecenoyl-[acp] + NADH + H+ <=> Octadecanoyl-[acyl-carrier protein] + NAD+ (R07765, EC 1.3.1.9). Catalysed by enoyl-[acyl-carrier protein] reductase I: fabI.

Modules complete in this genome:
beta-Oxidation, acyl-CoA synthesis (M00086)
Fatty acid biosynthesis, initiation (M00082)
Fatty acid biosynthesis, elongation (M00083)
